Glutamine, glutamate, aspartate, asparagine, arginine, proline metabolism in an organism or community that the file does not name
Subsystem of Model Exported from COBRA Toolbox (CarolinSchulte/bacteroid-metabolism), a genome-scale metabolic model of an organism or community that the file does not name. It holds 4 reactions and 5 genes.

- Pyruvate + L-Aspartate -> Oxaloacetate + L-Alanine in the cytosol_0. aspartate aminotransferase - APT activity (EC 2.6.1.12), encoded by RL_RS17735. AatA1 detected in bacteroid proteome; essential for symbiosis according to Lodwig et al. 2003; secondary APT activity measured by A. Bourdes (unpublished), reverse APT activity negligible
- 2-Oxoglutarate + L-Aspartate <-> L-Glutamate + Oxaloacetate in the cytosol_0. aspartate aminotransferase - GOT activity (EC 2.6.1.1), encoded by RL_RS17735. AatA1 detected in bacteroid proteome; essential for symbiosis according to Lodwig et al. 2003
- NADP + 2 L-Glutamate <-> NADPH + 2-Oxoglutarate + L-Glutamine + H+ in the cytosol_0. glutamate synthase (NADPH) (GOGAT) (EC 1.4.1.13), encoded by RL_RS21075 and RL_RS21080. The GS-GOGAT system is strongly down-regulated in bacteroids, but GltD and GltB were detected in the bacteroid proteome and was included for simulations concering ammonia assimilation; insertions in both genes cause growth defects on minimal media according to Wheatley et al. 2017
- ATP + NH3 + L-Glutamate -> ADP + Phosphate + L-Glutamine + H+ in the cytosol_0. glutamine synthetase (EC 6.3.1.2), encoded by RL_RS12340 or RL_RS18280. The GS-GOGAT system is strongly down-regulated in bacteroids, but GlnA snd GlnII were detected in the bacteroid proteome and were included for simulations concering ammonia assimilation; insertions in glnII detrimental for bacteroids according to Wheatley et al. 2020

Genes: RL_RS21075, RL_RS21080, RL_RS12340, RL_RS18280, RL_RS17735